Pathway: Nucleotide metabolism - Labeo rohita (rohu)
KEGG pathway lroh01232
Organism: Labeo rohita (rohu) (Eukaryotes > Animals > Fishes > Cypriniformes)
Projected from a reference pathway through KEGG orthologs, so not all of it need apply to this organism.
Class: Pathway map

Deoxyribonucleotide biosynthesis, ADP/GDP/CDP/UDP => dATP/dGTP/dCTP/dUTP (module M00053, complete in this genome):
1) ADP => dADP. dADP + Thioredoxin disulfide + H2O <=> Thioredoxin + ADP (R02017, EC 1.17.4.1). Catalysed by ribonucleoside-diphosphate reductase subunit M1: rrm1 (127152879); ribonucleoside-diphosphate reductase subunit M2: 127151804, rrm2b (127182238).
2) dADP <=> dATP. ATP + dADP <=> ADP + dATP (R01137, EC 2.7.4.6). Catalysed by nucleoside-diphosphate kinase: 127161516, nme4 (127162660), nme3 (127163596), nme7 (127166687), nme2a (127174551), nme6 (127182488); adenylate/nucleoside-diphosphate kinase: ak9 (127183478).
3) New starting compound: GDP => dGDP. dGDP + Thioredoxin disulfide + H2O <=> GDP + Thioredoxin (R02019, EC 1.17.4.1). Catalysed by ribonucleoside-diphosphate reductase subunit M1: rrm1; ribonucleoside-diphosphate reductase subunit M2: 127151804, rrm2b.
4) dGDP <=> dGTP. ATP + dGDP <=> ADP + dGTP (R01857, EC 2.7.4.6). Catalysed by nucleoside-diphosphate kinase: 127161516, nme4, nme3, nme7, nme2a, nme6; adenylate/nucleoside-diphosphate kinase: ak9.
5) New starting compound: CDP => dCDP. dCDP + Thioredoxin disulfide + H2O <=> Thioredoxin + CDP (R02024, EC 1.17.4.1). Catalysed by ribonucleoside-diphosphate reductase subunit M1: rrm1; ribonucleoside-diphosphate reductase subunit M2: 127151804, rrm2b.
6) dCDP <=> dCTP. ATP + dCDP <=> ADP + dCTP (R02326, EC 2.7.4.6). Catalysed by nucleoside-diphosphate kinase: 127161516, nme4, nme3, nme7, nme2a, nme6; adenylate/nucleoside-diphosphate kinase: ak9.
7) New starting compound: UDP <=> dUDP. dUDP + Thioredoxin disulfide + H2O <=> Thioredoxin + UDP (R02018, EC 1.17.4.1). Catalysed by ribonucleoside-diphosphate reductase subunit M1: rrm1; ribonucleoside-diphosphate reductase subunit M2: 127151804, rrm2b.
8) dUDP <=> dUTP. ATP + dUDP <=> ADP + dUTP (R02331, EC 2.7.4.6). Catalysed by nucleoside-diphosphate kinase: 127161516, nme4, nme3, nme7, nme2a, nme6; adenylate/nucleoside-diphosphate kinase: ak9.

Adenine ribonucleotide degradation, AMP => Urate (module M00958, complete in this genome):
1) AMP => IMP. AMP + H2O <=> IMP + Ammonia (R00181, EC 3.5.4.6). Catalysed by AMP deaminase: ampd2a (127161087), ampd3a (127168005), ampd1 (127169691), ampd2b (127169916), ampd3b (127180440).
2) IMP => Inosine. IMP + H2O <=> Inosine + Orthophosphate (R01126, EC 3.1.3.5). Catalysed by 5'-nucleotidase: nt5c1bb (127151862), 127156985, nt5c2b (127162816), nt5c2l1 (127171627), 127173966, 127175092, 127175094, nt5c2a (127175119), nt5c1ab (127179298), nt5c1aa (127182236); 5'-nucleotidase: nt5e (127161754).
3) From the substrate of step 1: AMP => Adenosine. AMP + H2O <=> Adenosine + Orthophosphate (R00183, EC 3.1.3.5). Catalysed by 5'-nucleotidase: nt5c1bb, 127156985, nt5c2b, nt5c2l1, 127173966, 127175092, 127175094, nt5c2a, nt5c1ab, nt5c1aa; 5'-nucleotidase: nt5e.
4) Adenosine => Inosine. Adenosine + H2O <=> Inosine + Ammonia (R01560, EC 3.5.4.4). Catalysed by adenosine deaminase: ada (127155190); purine-nucleoside/S-methyl-5'-thioadenosine phosphorylase / adenosine deaminase: lacc1 (127171296); adenosine deaminase CECR1: ada2a (127156828), ada2b (127164000).
5) Inosine <=> Hypoxanthine. Inosine + Orthophosphate <=> Hypoxanthine + alpha-D-Ribose 1-phosphate (R01863, EC 2.4.2.1). Catalysed by purine-nucleoside phosphorylase: pnp5a (127168323), pnp4a (127173134), pnp5b (127176663), pnp4b (127177910), pnp6 (127181077); purine-nucleoside/S-methyl-5'-thioadenosine phosphorylase / adenosine deaminase: lacc1.
6) Hypoxanthine => Xanthine. Hypoxanthine + NAD+ + H2O <=> Xanthine + NADH + H+ (R01768, EC 1.17.1.4). Catalysed by xanthine dehydrogenase/oxidase: xdh (127179899). Alternatively: Hypoxanthine + Oxygen + H2O <=> Xanthine + Hydrogen peroxide (R01769, EC 1.17.3.2). Catalysed by xanthine dehydrogenase/oxidase: xdh.
7) Xanthine => Urate. Xanthine + NAD+ + H2O <=> Urate + NADH + H+ (R02103, EC 1.17.1.4). Catalysed by xanthine dehydrogenase/oxidase: xdh. Alternatively: Xanthine + H2O + Oxygen <=> Urate + Hydrogen peroxide (R02107, EC 1.17.3.2). Catalysed by xanthine dehydrogenase/oxidase: xdh.

Pyrimidine deoxyribonucleotide biosynthesis, UDP => dTTP (module M00938, complete in this genome):
1) UDP <=> dUDP. Reaction R02018 (rrm1, 127151804, rrm2b), as in step 7 of module M00053.
2) dUDP <=> dUTP. Reaction R02331 (127161516, nme4, nme3, nme7, nme2a, nme6, ak9), as in step 8 of module M00053.
3) dUTP => dUMP. dUTP + H2O <=> dUMP + Diphosphate (R02100, EC 3.6.1.23). Catalysed by dUTP diphosphatase: dut (127180497).
4) dUMP => dTMP. dUMP + 5,10-Methylenetetrahydrofolate <=> Dihydrofolate + dTMP (R02101, EC 2.1.1.45). Catalysed by thymidylate synthase: tyms (127169014).
5) dTMP => dTDP. ATP + dTMP <=> ADP + dTDP (R02094, EC 2.7.4.9). Catalysed by dTMP kinase: dtymk (127166416).
6) dTDP <=> dTTP. ATP + dTDP <=> ADP + dTTP (R02093, EC 2.7.4.6). Catalysed by nucleoside-diphosphate kinase: 127161516, nme4, nme3, nme7, nme2a, nme6; adenylate/nucleoside-diphosphate kinase: ak9.

Adenine ribonucleotide biosynthesis, IMP => ADP,ATP (module M00049, complete in this genome):
1) IMP => N6-(1,2-Dicarboxyethyl)-AMP. GTP + IMP + L-Aspartate <=> GDP + Orthophosphate + N6-(1,2-Dicarboxyethyl)-AMP (R01135, EC 6.3.4.4). Catalysed by adenylosuccinate synthase: adss2l (127152386), adss2 (127175382), adss1 (127179886).
2) N6-(1,2-Dicarboxyethyl)-AMP => AMP. N6-(1,2-Dicarboxyethyl)-AMP <=> Fumarate + AMP (R01083, EC 4.3.2.2). Catalysed by adenylosuccinate lyase: adsl (127160114), 127160133.
3) AMP <=> ADP. ATP + AMP <=> 2 ADP (R00127, EC 2.7.4.3). Catalysed by adenylate kinase: ak5l (127164868), ak8 (127165150), ak1 (127165810), ak4 (127166365), ak5 (127179673), ak7b (127179777), ak2 (127182176); adenylate kinase: ak6 (127164722); adenylate/nucleoside-diphosphate kinase: ak9. Alternatively: Nucleoside triphosphate + AMP <=> NDP + ADP (R00333, EC 2.7.4.10). Catalysed by nucleoside-triphosphate--adenylate kinase: ak3 (127171933).
4) ADP <=> ATP. ATP + NDP <=> ADP + Nucleoside triphosphate (R00331, EC 2.7.4.6). Catalysed by nucleoside-diphosphate kinase: 127161516, nme4, nme3, nme7, nme2a, nme6; adenylate/nucleoside-diphosphate kinase: ak9.

Guanine ribonucleotide biosynthesis, IMP => GDP,GTP (module M00050, complete in this genome):
1) IMP => Xanthosine 5'-phosphate. IMP + NAD+ + H2O <=> Xanthosine 5'-phosphate + NADH + H+ (R01130, EC 1.1.1.205). Catalysed by IMP dehydrogenase: impdh1b (127163810), impdh2 (127169901), impdh1a (127181113).
2) Xanthosine 5'-phosphate => GMP. ATP + Xanthosine 5'-phosphate + Ammonia <=> AMP + Diphosphate + GMP (R01230, EC 6.3.5.2). Catalysed by GMP synthase (glutamine-hydrolysing): gmps (127180945). Alternatively: ATP + Xanthosine 5'-phosphate + L-Glutamine + H2O <=> AMP + Diphosphate + GMP + L-Glutamate (R01231, EC 6.3.5.2). Catalysed by GMP synthase (glutamine-hydrolysing): gmps.
3) GMP <=> GDP. ATP + GMP <=> ADP + GDP (R00332, EC 2.7.4.8). Catalysed by guanylate kinase: guk1a (127152759), guk1b (127169541).
4) GDP <=> GTP. ATP + GDP <=> ADP + GTP (R00330, EC 2.7.4.6). Catalysed by nucleoside-diphosphate kinase: 127161516, nme4, nme3, nme7, nme2a, nme6; adenylate/nucleoside-diphosphate kinase: ak9.

Pyrimidine ribonucleotide biosynthesis, UMP => UDP/UTP,CDP/CTP (module M00052, complete in this genome):
1) UMP <=> UDP. ATP + UMP <=> ADP + UDP (R00158, EC 2.7.4.14). Catalysed by UMP-CMP kinase: cmpk1 (127155054); UMP-CMP kinase 2, mitochondrial: cmpk2 (127179237).
2) UDP <=> UTP. ATP + UDP <=> ADP + UTP (R00156, EC 2.7.4.6). Catalysed by nucleoside-diphosphate kinase: 127161516, nme4, nme3, nme7, nme2a, nme6; adenylate/nucleoside-diphosphate kinase: ak9.
3) UTP => CTP. ATP + UTP + Ammonia <=> ADP + Orthophosphate + CTP (R00571, EC 6.3.4.2). Catalysed by CTP synthase: ctps1b (127178979), ctps1a (127182361). Alternatively: ATP + UTP + L-Glutamine + H2O <=> ADP + Orthophosphate + CTP + L-Glutamate (R00573, EC 6.3.4.2). Catalysed by CTP synthase: ctps1b, ctps1a.
4) CTP <=> CDP. ATP + CDP <=> ADP + CTP (R00570, EC 2.7.4.6). Catalysed by nucleoside-diphosphate kinase: 127161516, nme4, nme3, nme7, nme2a, nme6; adenylate/nucleoside-diphosphate kinase: ak9.

Guanine ribonucleotide degradation, GMP => Urate (module M00959, complete in this genome):
1) GMP => Guanosine. GMP + H2O <=> Guanosine + Orthophosphate (R01227, EC 3.1.3.5). Catalysed by 5'-nucleotidase: nt5c1bb, 127156985, nt5c2b, nt5c2l1, 127173966, 127175092, 127175094, nt5c2a, nt5c1ab, nt5c1aa; 5'-nucleotidase: nt5e.
2) Guanosine <=> Guanine. Guanosine + Orthophosphate <=> Guanine + alpha-D-Ribose 1-phosphate (R02147, EC 2.4.2.1). Catalysed by purine-nucleoside phosphorylase: pnp5a, pnp4a, pnp5b, pnp4b, pnp6; purine-nucleoside/S-methyl-5'-thioadenosine phosphorylase / adenosine deaminase: lacc1.
3) Guanine => Xanthine. Guanine + H2O <=> Xanthine + Ammonia (R01676, EC 3.5.4.3). Catalysed by guanine deaminase: gda (127165913).
4) Xanthine => Urate. Reaction R02103 (xdh), as in step 7 of module M00958. Alternatively: Reaction R02107 (xdh), as in step 7 of module M00958.

Further reactions:
  ADP => AMP. ADP + H2O <=> AMP + Orthophosphate (R00122, EC 3.6.1.5). Catalysed by apyrase: 127163735, entpd8 (127166511), entpd1 (127174481), entpd3 (127178844).
  Adenine <=> AMP. AMP + Diphosphate <=> Adenine + 5-Phospho-alpha-D-ribose 1-diphosphate (R00190, EC 2.4.2.7). Catalysed by adenine phosphoribosyltransferase: aprt (127168453).
  Hypoxanthine => IMP. IMP + Diphosphate <=> Hypoxanthine + 5-Phospho-alpha-D-ribose 1-diphosphate (R01132, EC 2.4.2.8). Catalysed by hypoxanthine phosphoribosyltransferase: hprt1l (127156219), hprt1 (127176196).
  GDP => GMP. GDP + H2O <=> GMP + Orthophosphate (R00328, EC 3.6.1.5, 3.6.1.6). Catalysed by apyrase: 127163735, entpd8, entpd1, entpd3; ectonucleoside triphosphate diphosphohydrolase 5/6: entpd5a (127179366), entpd6 (127179395); soluble calcium-activated nucleotidase 1: cant1a (127162345), cant1b (127173250); ectonucleoside triphosphate diphosphohydrolase 4: entpd4 (127169518).
  GMP => IMP. IMP + Ammonia + NADP+ <=> GMP + NADPH + H+ (R01134, EC 1.7.1.7). Catalysed by GMP reductase: gmpr2 (127168677), gmpr (127182318).
  Deoxyguanosine => dGMP. ATP + Deoxyguanosine <=> ADP + dGMP (R01967, EC 2.7.1.113). Catalysed by deoxycitidine/deoxyadenosine/deoxyguanosine kinase: zgc:110540 (127152389), dck (127152689); deoxyguanosine kinase: dguok (127165235).
  dGMP => Deoxyguanosine. dGMP + H2O <=> Deoxyguanosine + Orthophosphate (R01968, EC 3.1.3.5, 3.1.3.89). Catalysed by 5'-nucleotidase: nt5c1bb, 127156985, nt5c2b, nt5c2l1, 127173966, 127175092, 127175094, nt5c2a, nt5c1ab, nt5c1aa; 5'-deoxynucleotidase: hddc2 (127182574); 5'-nucleotidase: nt5e.
  Deoxyguanosine <=> Guanine. Deoxyguanosine + Orthophosphate <=> Guanine + 2-Deoxy-D-ribose 1-phosphate (R01969, EC 2.4.2.1). Catalysed by purine-nucleoside phosphorylase: pnp5a, pnp4a, pnp5b, pnp4b, pnp6.
  Guanine => GMP. GMP + Diphosphate <=> Guanine + 5-Phospho-alpha-D-ribose 1-diphosphate (R01229, EC 2.4.2.8). Catalysed by hypoxanthine phosphoribosyltransferase: hprt1l, hprt1.
  dGMP <=> dGDP. ATP + dGMP <=> ADP + dGDP (R02090, EC 2.7.4.8). Catalysed by guanylate kinase: guk1a, guk1b.
  CDP => CMP. CDP + H2O <=> CMP + Orthophosphate (R00514, EC 3.6.1.5). Catalysed by apyrase: 127163735, entpd8, entpd1, entpd3.
  UMP => Uridine. UMP + H2O <=> Uridine + Orthophosphate (R00963, EC 3.1.3.5). Catalysed by 5'-nucleotidase: nt5c1bb, 127156985, nt5c2b, nt5c2l1, 127173966, 127175092, 127175094, nt5c2a, nt5c1ab, nt5c1aa; 5'-nucleotidase: nt5e.
  Uridine => UMP. ATP + Uridine <=> ADP + UMP (R00964, EC 2.7.1.48). Catalysed by uridine kinase: uck1 (127153021), uckl1b (127154585), uckl1a (127169250), uck2a (127169723), uck2b (127180379), si:ch211-243j20.2 (127183165).
  Uridine => UMP. GTP + Uridine <=> GDP + UMP (R00968, EC 2.7.1.48). Catalysed by uridine kinase: uck1, uckl1b, uckl1a, uck2a, uck2b, si:ch211-243j20.2.
  Uridine <=> Uracil. Uridine + Orthophosphate <=> Uracil + alpha-D-Ribose 1-phosphate (R01876, EC 2.4.2.3). Catalysed by uridine phosphorylase: upp2 (127170772), upp1 (127179044).
  CMP => Cytidine. CMP + H2O <=> Cytidine + Orthophosphate (R00511, EC 3.1.3.5, 3.1.3.91). Catalysed by 5'-nucleotidase: nt5c1bb, 127156985, nt5c2b, nt5c2l1, 127173966, 127175092, 127175094, nt5c2a, nt5c1ab, nt5c1aa; 5'-nucleotidase: nt5e; 7-methylguanosine nucleotidase: 127161501, nt5c3a (127179099).
  Cytidine => CMP. ATP + Cytidine <=> ADP + CMP (R00513, EC 2.7.1.48). Catalysed by uridine kinase: uck1, uckl1b, uckl1a, uck2a, uck2b, si:ch211-243j20.2.
  CMP <=> CDP. ATP + CMP <=> ADP + CDP (R00512, EC 2.7.4.14). Catalysed by UMP-CMP kinase: cmpk1; UMP-CMP kinase 2, mitochondrial: cmpk2.
  Cytidine => CMP. GTP + Cytidine <=> GDP + CMP (R00517, EC 2.7.1.48). Catalysed by uridine kinase: uck1, uckl1b, uckl1a, uck2a, uck2b, si:ch211-243j20.2.
  Cytidine => Uridine. Cytidine + H2O <=> Uridine + Ammonia (R01878, EC 3.5.4.5). Catalysed by cytidine deaminase: cdaa (127154814), zgc:103586 (127167637), cdab (127172945).
  dCTP => dCMP. dCTP + H2O <=> dCMP + Diphosphate (R01668, EC 3.6.1.12). Catalysed by dCTP diphosphatase: dctpp1 (127170617).
  dCMP => dUMP. dCMP + H2O <=> dUMP + Ammonia (R01663, EC 3.5.4.12). Catalysed by dCMP deaminase: dctd (127165487).
  dUMP => dUDP. ATP + dUMP <=> ADP + dUDP (R02098, EC 2.7.4.9). Catalysed by dTMP kinase: dtymk.
  dUMP => Deoxyuridine. dUMP + H2O <=> Deoxyuridine + Orthophosphate (R02102, EC 3.1.3.5, 3.1.3.89). Catalysed by 5'-nucleotidase: nt5c1bb, 127156985, nt5c2b, nt5c2l1, 127173966, 127175092, 127175094, nt5c2a, nt5c1ab, nt5c1aa; 5'-deoxynucleotidase: hddc2; 5'-nucleotidase: nt5e.
  Deoxyuridine => dUMP. ATP + Deoxyuridine <=> ADP + dUMP (R02099, EC 2.7.1.21). Catalysed by thymidine kinase: tk2 (127167899), tk1 (127173053).
  dCMP => Deoxycytidine. dCMP + H2O <=> Deoxycytidine + Orthophosphate (R01664, EC 3.1.3.5, 3.1.3.89). Catalysed by 5'-nucleotidase: nt5c1bb, 127156985, nt5c2b, nt5c2l1, 127173966, 127175092, 127175094, nt5c2a, nt5c1ab, nt5c1aa; 5'-deoxynucleotidase: hddc2; 5'-nucleotidase: nt5e.
  Deoxycytidine => dCMP. ATP + Deoxycytidine <=> ADP + dCMP (R01666, EC 2.7.1.74). Catalysed by deoxycitidine/deoxyadenosine/deoxyguanosine kinase: zgc:110540, dck.
  dCMP <=> dCDP. ATP + dCMP <=> ADP + dCDP (R01665, EC 2.7.4.14). Catalysed by UMP-CMP kinase: cmpk1; UMP-CMP kinase 2, mitochondrial: cmpk2.
  Deoxycytidine => Deoxyuridine. Deoxycytidine + H2O <=> Deoxyuridine + Ammonia (R02485, EC 3.5.4.5). Catalysed by cytidine deaminase: cdaa, zgc:103586, cdab.
  dTMP => Thymidine. dTMP + H2O <=> Thymidine + Orthophosphate (R01569, EC 3.1.3.5, 3.1.3.89). Catalysed by 5'-nucleotidase: nt5c1bb, 127156985, nt5c2b, nt5c2l1, 127173966, 127175092, 127175094, nt5c2a, nt5c1ab, nt5c1aa; 5'-deoxynucleotidase: hddc2; 5'-nucleotidase: nt5e.
  Thymidine => dTMP. ATP + Thymidine <=> ADP + dTMP (R01567, EC 2.7.1.21). Catalysed by thymidine kinase: tk2, tk1.
  Thymidine <=> Thymine. Thymidine + Orthophosphate <=> Thymine + 2-Deoxy-D-ribose 1-phosphate (R01570, EC 2.4.2.4). Catalysed by thymidine phosphorylase: tymp (127164424).
  dTDP => dTMP. dTDP + H2O <=> dTMP + Orthophosphate (R02092, EC 3.6.1.5). Catalysed by apyrase: 127163735, entpd8, entpd1, entpd3.
  dTTP => dTDP. dTTP + H2O <=> dTDP + Orthophosphate (R02095, EC 3.6.1.5). Catalysed by apyrase: 127163735, entpd8, entpd1, entpd3.
  dTTP => dTMP. dTTP + H2O <=> dTMP + Diphosphate (R11323, EC 3.6.1.9, 3.6.1.-). Catalysed by ectonucleotide pyrophosphatase/phosphodiesterase family member 1/3: 127181568, enpp1 (127183007); putative bifunctional nucleoside triphosphate pyrophosphatase / methyltransferase: asmtl (127171428).
  Adenosine <=> AMP. ATP + Adenosine <=> ADP + AMP (R00185, EC 2.7.1.20). Catalysed by adenosine kinase: adkb (127173671), adka (127175202).
  Adenosine <=> Adenine. Adenosine + Orthophosphate <=> Adenine + alpha-D-Ribose 1-phosphate (R01561, EC 2.4.2.1). Catalysed by purine-nucleoside phosphorylase: pnp5a, pnp4a, pnp5b, pnp4b, pnp6; purine-nucleoside/S-methyl-5'-thioadenosine phosphorylase / adenosine deaminase: lacc1.
  Xanthine => Xanthosine 5'-phosphate. Xanthosine 5'-phosphate + Diphosphate <=> Xanthine + 5-Phospho-alpha-D-ribose 1-diphosphate (R02142, EC 2.4.2.8). Catalysed by hypoxanthine phosphoribosyltransferase: hprt1l, hprt1.
  Xanthosine 5'-phosphate => Xanthosine. Xanthosine 5'-phosphate + H2O <=> Xanthosine + Orthophosphate (R02719, EC 3.1.3.5). Catalysed by 5'-nucleotidase: nt5c1bb, 127156985, nt5c2b, nt5c2l1, 127173966, 127175092, 127175094, nt5c2a, nt5c1ab, nt5c1aa; 5'-nucleotidase: nt5e.
  Xanthosine <=> Xanthine. Xanthosine + Orthophosphate <=> Xanthine + alpha-D-Ribose 1-phosphate (R02297, EC 2.4.2.1). Catalysed by purine-nucleoside phosphorylase: pnp5a, pnp4a, pnp5b, pnp4b, pnp6.
  ATP => ADP. ATP + H2O <=> ADP + Orthophosphate (R00086, EC 3.6.1.15, 3.6.1.5, 3.6.1.-). Catalysed by adenosinetriphosphatase: entpd2b (127152007), 127164913; apyrase: 127163735, entpd8, entpd1, entpd3; nucleoside-triphosphatase: ntpcr (127175712).
  ATP => AMP. ATP + H2O <=> AMP + Diphosphate (R00087, EC 3.6.1.9). Catalysed by ectonucleotide pyrophosphatase/phosphodiesterase family member 1/3: 127181568, enpp1.
  GTP => GDP. GTP + H2O <=> GDP + Orthophosphate (R00335, EC 3.6.1.5). Catalysed by apyrase: 127163735, entpd8, entpd1, entpd3.
  GTP => GMP. GTP + H2O <=> GMP + Diphosphate (R00426, EC 3.6.1.9). Catalysed by ectonucleotide pyrophosphatase/phosphodiesterase family member 1/3: 127181568, enpp1.
  UTP => UDP. UTP + H2O <=> UDP + Orthophosphate (R00159, EC 3.6.1.5). Catalysed by apyrase: 127163735, entpd8, entpd1, entpd3.
  UTP => UMP. UTP + H2O <=> UMP + Diphosphate (R00662, EC 3.6.1.9, 3.6.1.-). Catalysed by ectonucleotide pyrophosphatase/phosphodiesterase family member 1/3: 127181568, enpp1; putative bifunctional nucleoside triphosphate pyrophosphatase / methyltransferase: asmtl.
  CTP => CMP. CTP + H2O <=> CMP + Diphosphate (R00515, EC 3.6.1.9, 3.6.1.-). Catalysed by ectonucleotide pyrophosphatase/phosphodiesterase family member 1/3: 127181568, enpp1; putative bifunctional nucleoside triphosphate pyrophosphatase / methyltransferase: asmtl.
  CTP => CDP. CTP + H2O <=> CDP + Orthophosphate (R00569, EC 3.6.1.5). Catalysed by apyrase: 127163735, entpd8, entpd1, entpd3.
  XTP => Xanthosine 5'-phosphate. XTP + H2O <=> Xanthosine 5'-phosphate + Diphosphate (R02720, EC 3.6.1.66). Catalysed by XTP/dITP diphosphohydrolase: itpa (127151858).
  dIDP <=> dITP. ATP + dIDP <=> ADP + dITP (R03530, EC 2.7.4.6). Catalysed by nucleoside-diphosphate kinase: 127161516, nme4, nme3, nme7, nme2a, nme6; adenylate/nucleoside-diphosphate kinase: ak9.
  dITP => 2'-Deoxyinosine 5'-phosphate. dITP + H2O <=> 2'-Deoxyinosine 5'-phosphate + Diphosphate (R03531, EC 3.6.1.66). Catalysed by XTP/dITP diphosphohydrolase: itpa.
  2'-Deoxyinosine 5'-phosphate => Deoxyinosine. 2'-Deoxyinosine 5'-phosphate + H2O <=> Deoxyinosine + Orthophosphate (R12958, EC 3.1.3.5, 3.1.3.89). Catalysed by 5'-nucleotidase: nt5c1bb, 127156985, nt5c2b, nt5c2l1, 127173966, 127175092, 127175094, nt5c2a, nt5c1ab, nt5c1aa; 5'-deoxynucleotidase: hddc2; 5'-nucleotidase: nt5e.
  Deoxyinosine <=> Hypoxanthine. Deoxyinosine + Orthophosphate <=> Hypoxanthine + 2-Deoxy-D-ribose 1-phosphate (R02748, EC 2.4.2.1). Catalysed by purine-nucleoside phosphorylase: pnp5a, pnp4a, pnp5b, pnp4b, pnp6.
  dIDP => 2'-Deoxyinosine 5'-phosphate. dIDP + H2O <=> 2'-Deoxyinosine 5'-phosphate + Orthophosphate (R10235, EC 3.6.1.64). Catalysed by U8 snoRNA-decapping enzyme: zgc:103759 (127154263).
  ITP => IDP. ITP + H2O <=> IDP + Orthophosphate (R00719, EC 3.6.1.5). Catalysed by apyrase: 127163735, entpd8, entpd1, entpd3.
  IDP <=> ITP. ATP + IDP <=> ADP + ITP (R00722, EC 2.7.4.6). Catalysed by nucleoside-diphosphate kinase: 127161516, nme4, nme3, nme7, nme2a, nme6; adenylate/nucleoside-diphosphate kinase: ak9.
  IDP => IMP. IDP + H2O <=> IMP + Orthophosphate (R00961, EC 3.6.1.5, 3.6.1.6, 3.6.1.64). Catalysed by apyrase: 127163735, entpd8, entpd1, entpd3; ectonucleoside triphosphate diphosphohydrolase 5/6: entpd5a, entpd6; soluble calcium-activated nucleotidase 1: cant1a, cant1b; ectonucleoside triphosphate diphosphohydrolase 4: entpd4; U8 snoRNA-decapping enzyme: zgc:103759.
  dAMP <=> dADP. ATP + dAMP <=> ADP + dADP (R01547, EC 2.7.4.3). Catalysed by adenylate kinase: ak5l, ak8, ak1, ak4, ak5, ak7b, ak2; adenylate kinase: ak6; adenylate/nucleoside-diphosphate kinase: ak9.
  dAMP => Deoxyadenosine. dAMP + H2O <=> Deoxyadenosine + Orthophosphate (R02088, EC 3.1.3.5, 3.1.3.89). Catalysed by 5'-nucleotidase: nt5c1bb, 127156985, nt5c2b, nt5c2l1, 127173966, 127175092, 127175094, nt5c2a, nt5c1ab, nt5c1aa; 5'-deoxynucleotidase: hddc2; 5'-nucleotidase: nt5e.
  Deoxyadenosine => dAMP. ATP + Deoxyadenosine <=> ADP + dAMP (R02089, EC 2.7.1.76). Catalysed by deoxycitidine/deoxyadenosine/deoxyguanosine kinase: zgc:110540, dck.
  Deoxyadenosine => Deoxyinosine. Deoxyadenosine + H2O <=> Deoxyinosine + Ammonia (R02556, EC 3.5.4.4). Catalysed by adenosine deaminase: ada; adenosine deaminase CECR1: ada2a, ada2b.
  Deoxyadenosine <=> Adenine. Deoxyadenosine + Orthophosphate <=> Adenine + 2-Deoxy-D-ribose 1-phosphate (R02557, EC 2.4.2.1). Catalysed by purine-nucleoside phosphorylase: pnp5a, pnp4a, pnp5b, pnp4b, pnp6.

Modules complete in this genome:
  Adenine ribonucleotide biosynthesis, IMP => ADP,ATP (M00049)
  Guanine ribonucleotide biosynthesis, IMP => GDP,GTP (M00050)
  Pyrimidine ribonucleotide biosynthesis, UMP => UDP/UTP,CDP/CTP (M00052)
  Deoxyribonucleotide biosynthesis, ADP/GDP/CDP/UDP => dATP/dGTP/dCTP/dUTP (M00053)
  Pyrimidine deoxyribonucleotide biosynthesis, UDP => dTTP (M00938)
  Guanine ribonucleotide degradation, GMP => Urate (M00959)
  Adenine ribonucleotide degradation, AMP => Urate (M00958)
